EMBL GEMs Selenomonas ruminantium WCT3: Galactose metabolism
Organism: Selenomonas ruminantium WCT3
4 reactions and 5 genes.
The model file names no subsystems; reactions are grouped by the subsystem or pathway that their identifiers have in BiGG, VMH, KEGG or MetaCyc, so a group may be only a fragment of its pathway.

1. 6-phospho-beta-galactosidase
   H2O + Lactose-6-phosphate → D-Glucose + D-Galactose 6-phosphate  (cytosol)
   Genes: WP_074513495.1

2. Galactose-6-phosphate isomerase
   D-Galactose 6-phosphate ⇌ D-Tagatose 6-phosphate  (cytosol)
   Genes: WP_033169614.1 and WP_074513496.1

3. Galactose 1 phosphate uridylyltransferase, EC 2.7.7.64
   Alpha-D-Galactose 1-phosphate + H+ + UTP ⇌ Diphosphate + UDPgalactose  (cytosol)
   Genes: WP_074513483.1

4. Raffinose galactohydrolase, EC 3.2.1.22
   H2O + Raffinose → D-Galactose + Sucrose  (cytosol)
   Genes: WP_074513487.1

Genes: WP_074513495.1, WP_033169614.1, WP_074513496.1, WP_074513483.1, WP_074513487.1